One subsystem of SRR22360833_bin.12 (ParkinsonLab/Chicken_microbiome), a genome-scale metabolic model of an organism or community that the file does not name: 7 reactions and 3 genes.

1. D-glucose-6-phosphate aldose-ketose-isomerase, EC 5.3.1.9
   D-glucose-6-phosphate <-> D-fructose-6-phosphate  (cytosol)
   Genes: k141_96430_11831_10689

2. L-glutamine:D-fructose-6-phosphate isomerase (deaminating), EC 2.6.1.16, 5.3.1.19
   L-Glutamine + D-fructose-6-phosphate <-> L-Glutamate + D-Glucosamine phosphate  (cytosol)
   Genes: k141_164817_15271_17088

3. L-glutamine:D-fructose-6-phosphate isomerase (deaminating), EC 2.6.1.16, 5.3.1.19
   L-Glutamine + 6-O-phosphonato-beta-D-fructofuranose <-> L-Glutamate + D-Glucosamine phosphate  (cytosol)
   Genes: k141_164817_15271_17088

4. D-Glucosamine 1-phosphate 1,6-phosphomutase, EC 5.4.2.10
   D-Glucosamine1-phosphate <-> D-Glucosamine phosphate  (cytosol)
   Genes: k141_175353_1084_2427

5. beta-D-Glucose 6-phosphate ketol-isomerase, EC 5.3.1.9
   beta-D-Glucose 6-phosphate <-> D-fructose-6-phosphate  (cytosol)
   Genes: k141_96430_11831_10689

6. alpha-D-Glucose 6-phosphate ketol-isomerase, EC 5.3.1.9
   D-glucose-6-phosphate <-> beta-D-Glucose 6-phosphate  (cytosol)
   Genes: k141_96430_11831_10689

7. alpha-D-Glucose 6-phosphate ketol-isomerase, EC 5.3.1.9
   6-O-phosphonato-alpha-D-glucopyranose <-> 6-O-phosphonato-beta-D-fructofuranose  (cytosol)
   Genes: k141_96430_11831_10689

Genes: k141_164817_15271_17088, k141_96430_11831_10689, k141_175353_1084_2427

Subsystem: UDP-N-acetyl-D-glucosamine biosynthesis I